Pathway: Benzoate degradation - Pseudomonas fluorescens A506
KEGG pathway pfc00362
Organism: Pseudomonas fluorescens A506 (Prokaryotes > Bacteria > other Gammaproteobacteria > Pseudomonas)
Derived from the reference map by orthology, which does not show that the pathway is active here.
Class: Metabolism > Xenobiotics biodegradation and metabolism

Catechol ortho-cleavage, catechol => 3-oxoadipate (module M00568, complete in this genome)
(1) Catechol => cis,cis-Muconate. Catechol + Oxygen <=> cis,cis-Muconate (R00817, EC 1.13.11.1). Catalysed by catechol 1,2-dioxygenase: catA (PflA506_4482).
(2) cis,cis-Muconate <=> (S)-5-Oxo-2,5-dihydrofuran-2-acetate (R06989, EC 5.5.1.1). Catalysed by muconate cycloisomerase: catB (PflA506_4484).
(3) (S)-5-Oxo-2,5-dihydrofuran-2-acetate <=> 2-Oxo-2,3-dihydrofuran-5-acetate (R06990, EC 5.3.3.4). Catalysed by muconolactone D-isomerase: catC (PflA506_4483).
(4) 2-Oxo-2,3-dihydrofuran-5-acetate => 3-Oxoadipate. 2-Oxo-2,3-dihydrofuran-5-acetate + H2O <=> 3-Oxoadipate (R02991, EC 3.1.1.24). Catalysed by 3-oxoadipate enol-lactonase: pcaD (PflA506_1327), PflA506_3843.

Further reactions
- Cyclohexane-1-carboxylate => trans-4-Hydroxycyclohexanecarboxylate. Cyclohexane-1-carboxylate + 2 Reduced ferredoxin + Oxygen + 2 H+ <=> trans-4-Hydroxycyclohexanecarboxylate + 2 Oxidized ferredoxin + H2O (R13327, EC 1.14.15.40). Catalysed by 3-phenylpropionate/trans-cinnamate dioxygenase ferredoxin reductase component: PflA506_2267; ferredoxin, 2Fe-2S: fdx (PflA506_4370).
- 2-Hydroxymuconate <=> gamma-Oxalocrotonate (R03966, EC 5.3.2.6). Catalysed by 4-oxalocrotonate tautomerase: PflA506_3601.
- 3-Oxoadipyl-CoA => Succinyl-CoA + Acetyl-CoA. Succinyl-CoA + Acetyl-CoA <=> CoA + 3-Oxoadipyl-CoA (R00829, EC 2.3.1.16, 2.3.1.174). Catalysed by acetyl-CoA acyltransferase: fadA (PflA506_1568), PflA506_3628; 3-oxoadipyl-CoA thiolase: pcaF (PflA506_1322).
- 3,4-Dihydroxybenzoate => 3-Carboxy-cis,cis-muconate. 3,4-Dihydroxybenzoate + Oxygen <=> 3-Carboxy-cis,cis-muconate (R01631, EC 1.13.11.3). Catalysed by protocatechuate 3,4-dioxygenase, alpha subunit: pcaG (PflA506_1324); protocatechuate 3,4-dioxygenase, beta subunit: pcaH (PflA506_1323).
- 3-Carboxy-cis,cis-muconate => 2-Carboxy-2,5-dihydro-5-oxofuran-2-acetate. 2-Carboxy-2,5-dihydro-5-oxofuran-2-acetate <=> 3-Carboxy-cis,cis-muconate (R03307, EC 5.5.1.2). Catalysed by 3-carboxy-cis,cis-muconate cycloisomerase: pcaB (PflA506_1326).
- 2-Carboxy-2,5-dihydro-5-oxofuran-2-acetate <=> 2-Oxo-2,3-dihydrofuran-5-acetate. 2-Carboxy-2,5-dihydro-5-oxofuran-2-acetate <=> 2-Oxo-2,3-dihydrofuran-5-acetate + CO2 (R03470, EC 4.1.1.44). Catalysed by 4-carboxymuconolactone decarboxylase: PflA506_0844, pcaC (PflA506_1328).
- 4-Hydroxybenzoate <=> 3,4-Dihydroxybenzoate. 4-Hydroxybenzoate + Oxygen + NADPH + H+ <=> 3,4-Dihydroxybenzoate + NADP+ + H2O (R01298, EC 1.14.13.2). Catalysed by p-hydroxybenzoate 3-monooxygenase: pobA (PflA506_1523).
- 4-Hydroxybenzoyl-CoA => 4-Hydroxybenzoate. 4-Hydroxybenzoyl-CoA + H2O <=> 4-Hydroxybenzoate + CoA (R01301, EC 3.1.2.23). Catalysed by 4-hydroxybenzoyl-CoA thioesterase: ybgC (PflA506_4221).
- 3-Hydroxypimeloyl-CoA => 3-Oxopimeloyl-CoA. 3-Hydroxypimeloyl-CoA + NAD+ <=> 3-Oxopimeloyl-CoA + NADH + H+ (R05305, EC 1.1.1.35). Catalysed by 3-hydroxyacyl-CoA dehydrogenase / enoyl-CoA hydratase / 3-hydroxybutyryl-CoA epimerase: PflA506_3966; 3-hydroxyacyl-CoA dehydrogenase / enoyl-CoA hydratase / 3-hydroxybutyryl-CoA epimerase / enoyl-CoA isomerase: fadB (PflA506_1567).
- 3-Oxopimeloyl-CoA => Glutaryl-CoA. 3-Oxopimeloyl-CoA + CoA <=> Glutaryl-CoA + Acetyl-CoA (R05586, EC 2.3.1.16). Catalysed by acetyl-CoA acyltransferase: fadA, PflA506_3628.
- Glutaryl-CoA => Crotonoyl-CoA. Glutaryl-CoA + Electron-transferring flavoprotein <=> Crotonoyl-CoA + Reduced electron-transferring flavoprotein + CO2 (R02488, EC 1.3.8.6). Catalysed by glutaryl-CoA dehydrogenase: gcdH (PflA506_0112).
- Crotonoyl-CoA => (S)-3-Hydroxybutanoyl-CoA. (S)-3-Hydroxybutanoyl-CoA <=> Crotonoyl-CoA + H2O (R03026, EC 4.2.1.17). Catalysed by enoyl-CoA hydratase: fadB1x (PflA506_2695); 3-hydroxyacyl-CoA dehydrogenase / enoyl-CoA hydratase / 3-hydroxybutyryl-CoA epimerase: PflA506_3966; 3-hydroxyacyl-CoA dehydrogenase / enoyl-CoA hydratase / 3-hydroxybutyryl-CoA epimerase / enoyl-CoA isomerase: fadB.
- Acetoacetyl-CoA => Acetyl-CoA. 2 Acetyl-CoA <=> CoA + Acetoacetyl-CoA (R00238, EC 2.3.1.16, 2.3.1.9). Catalysed by acetyl-CoA C-acetyltransferase: PflA506_0633, PflA506_2119, PflA506_2282, PflA506_2503, PflA506_2697, PflA506_3967; acetyl-CoA acyltransferase: fadA, PflA506_3628.

Modules complete in this genome
- Catechol ortho-cleavage, catechol => 3-oxoadipate (M00568)
